Fructose and mannose metabolism - Campylobacter fetus subsp. venerealis cfvi03/293
KEGG pathway cfv00051
Organism: Campylobacter fetus subsp. venerealis cfvi03/293 (Prokaryotes > Bacteria > Campylobacterota > Campylobacter)
Derived from the reference map by orthology, which does not show that the pathway is active here.
Class: Metabolism > Carbohydrate metabolism

[GDP-Man biosynthesis, Man => GDP-Man (module M01015, partly present)]
1) D-Mannose => D-Mannose 6-phosphate. Reaction R01326. No gene is listed for this step.
2) D-Mannose 6-phosphate <=> D-Mannose 1-phosphate (R01818, EC 5.4.2.8). Catalysed by phosphomannomutase / phosphoglucomutase: CFVI03293_0103.
3) D-Mannose 1-phosphate => GDP-mannose. GTP + D-Mannose 1-phosphate <=> Diphosphate + GDP-mannose (R00885, EC 2.7.7.13). Catalysed by mannose-1-phosphate guanylyltransferase: CFVI03293_0104.

[Further reactions]
D-Fructose 1,6-bisphosphate => D-Fructose 6-phosphate. D-Fructose 1,6-bisphosphate + H2O <=> D-Fructose 6-phosphate + Orthophosphate (R00762, EC 3.1.3.11). Catalysed by fructose-1,6-bisphosphatase I: fbp (CFVI03293_0955).
D-Fructose 1,6-bisphosphate <=> D-Glyceraldehyde 3-phosphate. D-Fructose 1,6-bisphosphate <=> Glycerone phosphate + D-Glyceraldehyde 3-phosphate (R01068, EC 4.1.2.13). Catalysed by fructose-bisphosphate aldolase, class II: fbaA (CFVI03293_0511).
D-Glyceraldehyde 3-phosphate <=> Glycerone phosphate (R01015, EC 5.3.1.1). Catalysed by triosephosphate isomerase (TIM): tpiA (CFVI03293_1466).
D-Fructose 1-phosphate <=> Glycerone phosphate + D-Glyceraldehyde (R02568, EC 4.1.2.13). Catalysed by fructose-bisphosphate aldolase, class II: fbaA.
L-Fuculose 1-phosphate => (S)-Lactaldehyde + Glycerone phosphate. L-Fuculose 1-phosphate <=> Glycerone phosphate + (S)-Lactaldehyde (R02262, EC 4.1.2.17). Catalysed by L-fuculose-phosphate aldolase: CFVI03293_0566.
D-Allose 6-phosphate <=> D-Allulose 6-phosphate (R09030, EC 5.3.1.6). Catalysed by ribose 5-phosphate isomerase B: rpiB (CFVI03293_1168).
beta-L-Fucopyranose => L-Fucono-1,5-lactone. beta-L-Fucopyranose + NADP+ <=> L-Fucono-1,5-lactone + NADPH + H+ (R13105, EC 1.1.1.435). Catalysed by L-fucose dehydrogenase: CFVI03293_1020.
